Clostridium_sp__ASF356_SEED_model (gregmedlock/bagm): Arginine and proline metabolism
Organism: Clostridium sp. MD294
18 reactions and 15 genes.
The model file names no subsystems; reactions are grouped by the subsystem or pathway that their identifiers have in BiGG, VMH, KEGG or MetaCyc, so a group may be only a fragment of its pathway.

1. Creatinine iminohydrolase, EC 3.5.4.1, 3.5.4.21
   H2O + H+ + Creatinine <-> NH3 + N-Methylhydantoin  (cytosol_0)
   Genes: fig|97138.36.peg.34

2. 1-Pyrroline-4-hydroxy-2-carboxylate aminohydrolase (decyclizing), EC 3.5.4.22
   NH3 + 2,5-Dioxopentanoate -> H2O + H+ + 1-Pyrroline-4-hydroxy-2-carboxylate  (cytosol_0)
   Genes: fig|97138.36.peg.36

3. gamma-glutamyl-gamma aminobutyric acid dehydrogenase, EC 1.2.1.-
   H2O + NADP + gamma-glutamyl-gamma-butyraldehyde -> NADPH + 2 H+ + gamma-Glutamyl-GABA  (cytosol_0)
   Genes: fig|97138.36.peg.1666

4. L-Proline:NADP+ 5-oxidoreductase, EC 1.5.1.2
   NADP + L-Proline <-> NADPH + 2 H+ + 1-Pyrroline-5-carboxylate  (cytosol_0)
   Genes: fig|97138.36.peg.43

5. L-Proline:NAD+ 5-oxidoreductase, EC 1.5.1.2
   NAD + L-Proline <-> NADH + 2 H+ + 1-Pyrroline-5-carboxylate  (cytosol_0)
   Genes: fig|97138.36.peg.43

6. carbamoyl-phosphate:N2-acetyl-L-ornithine carbamoyltransferase, EC 2.1.3.9
   Carbamoylphosphate + N-Acetylornithine -> Phosphate + H+ + N-Acetyl-L-citrulline  (cytosol_0)
   Genes: fig|97138.36.peg.2423

7. rxn05126, EC 1.2.1.-
   H2O + NAD + gamma-glutamyl-gamma-butyraldehyde -> NADH + 2 H+ + gamma-Glutamyl-GABA  (cytosol_0)
   Genes: fig|97138.36.peg.1666

8. N acetyl L glutamate 5 semialdehyde NADP plus 5 oxidoreductase phosphrylating, EC 1.2.1.38
   NADPH + H+ + n-acetylglutamyl-phosphate -> NADP + Phosphate + 2-Acetamido-5-oxopentanoate  (cytosol_0)
   Genes: fig|97138.36.peg.87

9. ATP:L-glutamate 5-phosphotransferase, EC 2.7.2.11
   ATP + L-Glutamate <-> ADP + L-Glutamyl 5-phosphate  (cytosol_0)
   Genes: fig|97138.36.peg.410

10. L glutamate 5 semialdehyde NADP plus 5 oxidoreductase phosphorylating, EC 1.2.1.41
   NADPH + H+ + L-Glutamyl 5-phosphate -> NADP + Phosphate + L-Glutamate5-semialdehyde  (cytosol_0)
   Genes: fig|97138.36.peg.412

11. L-glutamate 5-semialdehyde dehydratase (spontaneous)
   L-Glutamate5-semialdehyde -> H2O + H+ + 1-Pyrroline-5-carboxylate  (cytosol_0)
   Genes: unknown gene

12. Acetyl-CoA:L-glutamate N-acetyltransferase, EC 2.3.1.1
   Acetyl-CoA + L-Glutamate -> CoA + H+ + N-Acetyl-L-glutamate  (cytosol_0)
   Genes: fig|97138.36.peg.88 or fig|97138.36.peg.90

13. N2-Acetyl-L-ornithine:L-glutamate N-acetyltransferase, EC 2.3.1.35
   L-Glutamate + N-Acetylornithine <-> Ornithine + N-Acetyl-L-glutamate  (cytosol_0)
   Genes: fig|97138.36.peg.90 or fig|97138.36.peg.88

14. L ornithine carboxy lyase putrescine forming, EC 4.1.1.17
   Ornithine + H+ -> CO2 + Putrescine  (cytosol_0)
   Genes: fig|97138.36.peg.1274

15. putrescine:2-oxoglutarate aminotransferase, EC 2.6.1.29, 2.6.1.82
   2-Oxoglutarate + Putrescine <-> L-Glutamate + 4-Aminobutanal  (cytosol_0)
   Genes: fig|97138.36.peg.699

16. 4-aminobutanal:NAD+ 1-oxidoreductase, EC 1.2.1.-, 1.2.1.19, 1.2.1.3
   H2O + NAD + 4-Aminobutanal -> NADH + 2 H+ + GABA  (cytosol_0)
   Genes: fig|97138.36.peg.1666

17. L Arginine 4 aminobutanoate amidinotransferase, EC 2.1.4.1
   L-Arginine + GABA <-> Ornithine + 4-Guanidinobutanoate  (cytosol_0)
   Genes: fig|97138.36.peg.72 or fig|97138.36.peg.2424

18. Carbamoyl-phosphate:L-ornithine carbamoyltransferase, EC 2.1.3.3
   Ornithine + Carbamoylphosphate -> Phosphate + H+ + Citrulline  (cytosol_0)
   Genes: fig|97138.36.peg.211

Genes: fig|97138.36.peg.410, fig|97138.36.peg.88, fig|97138.36.peg.90, fig|97138.36.peg.34, fig|97138.36.peg.1274, fig|97138.36.peg.36, fig|97138.36.peg.1666, fig|97138.36.peg.699, fig|97138.36.peg.43, fig|97138.36.peg.2423, fig|97138.36.peg.72, fig|97138.36.peg.2424, fig|97138.36.peg.412, fig|97138.36.peg.87, fig|97138.36.peg.211